Organism: Homo sapiens

Associated metabolites:
TG(20:3(5Z,8Z,11Z)/20:0/18:3(6Z,9Z,12Z)) (PMID 22342675); TG(20:3(5Z,8Z,11Z)/20:0/20:2n6) (PMID 22342675); TG(20:3(5Z,8Z,11Z)/20:0/20:3n6) (PMID 22342675); TG(20:3(5Z,8Z,11Z)/20:0/20:4(5Z,8Z,11Z,14Z)) (PMID 22342675); TG(20:3(5Z,8Z,11Z)/20:0/22:2(13Z,16Z)) (PMID 22342675); TG(20:3(5Z,8Z,11Z)/20:0/22:4(7Z,10Z,13Z,16Z)) (PMID 22342675); TG(20:3(5Z,8Z,11Z)/20:0/22:5(4Z,7Z,10Z,13Z,16Z)) (PMID 22342675); TG(20:3(5Z,8Z,11Z)/20:0/18:3(9Z,12Z,15Z)) (PMID 22342675); TG(20:3(5Z,8Z,11Z)/20:0/18:4(6Z,9Z,12Z,15Z)) (PMID 22342675); TG(20:3(5Z,8Z,11Z)/20:0/20:4(8Z,11Z,14Z,17Z)) (PMID 22342675); TG(20:3(5Z,8Z,11Z)/20:0/20:5(5Z,8Z,11Z,14Z,17Z)) (PMID 22342675); TG(20:3(5Z,8Z,11Z)/20:0/22:5(7Z,10Z,13Z,16Z,19Z)) (PMID 22342675); TG(20:3(5Z,8Z,11Z)/20:0/22:6(4Z,7Z,10Z,13Z,16Z,19Z)) (PMID 22342675); TG(20:3(5Z,8Z,11Z)/20:0/O-18:0) (PMID 22342675); TG(20:3(5Z,8Z,11Z)/22:0/20:3(5Z,8Z,11Z)) (PMID 22342675); TG(20:3(5Z,8Z,11Z)/22:0/22:1(13Z)) (PMID 22342675); TG(20:3(5Z,8Z,11Z)/22:0/24:1(15Z)) (PMID 22342675); TG(20:3(5Z,8Z,11Z)/22:0/18:2(9Z,12Z)) (PMID 22342675); TG(20:3(5Z,8Z,11Z)/22:0/18:3(6Z,9Z,12Z)) (PMID 22342675); TG(20:3(5Z,8Z,11Z)/22:0/20:2n6) (PMID 22342675); TG(20:3(5Z,8Z,11Z)/22:0/20:3n6) (PMID 22342675); TG(20:3(5Z,8Z,11Z)/22:0/20:4(5Z,8Z,11Z,14Z)) (PMID 22342675); TG(20:3(5Z,8Z,11Z)/22:0/22:2(13Z,16Z)) (PMID 22342675); TG(20:3(5Z,8Z,11Z)/22:0/22:4(7Z,10Z,13Z,16Z)) (PMID 22342675); TG(20:3(5Z,8Z,11Z)/22:0/22:5(4Z,7Z,10Z,13Z,16Z)) (PMID 22342675); TG(20:3(5Z,8Z,11Z)/22:0/18:3(9Z,12Z,15Z)) (PMID 22342675); TG(20:3(5Z,8Z,11Z)/22:0/18:4(6Z,9Z,12Z,15Z)) (PMID 22342675); TG(20:3(5Z,8Z,11Z)/22:0/20:4(8Z,11Z,14Z,17Z)) (PMID 22342675); TG(20:3(5Z,8Z,11Z)/22:0/20:5(5Z,8Z,11Z,14Z,17Z)) (PMID 22342675); TG(20:3(5Z,8Z,11Z)/22:0/22:5(7Z,10Z,13Z,16Z,19Z)) (PMID 22342675); TG(20:3(5Z,8Z,11Z)/22:0/22:6(4Z,7Z,10Z,13Z,16Z,19Z)) (PMID 22342675); TG(20:3(5Z,8Z,11Z)/22:0/O-18:0) (PMID 22342675); TG(20:3(5Z,8Z,11Z)/24:0/20:3(5Z,8Z,11Z)) (PMID 22342675); TG(20:3(5Z,8Z,11Z)/24:0/22:1(13Z)) (PMID 22342675); TG(20:3(5Z,8Z,11Z)/24:0/24:1(15Z)) (PMID 22342675); TG(20:3(5Z,8Z,11Z)/24:0/18:2(9Z,12Z)) (PMID 22342675); TG(20:3(5Z,8Z,11Z)/24:0/18:3(6Z,9Z,12Z)) (PMID 22342675); TG(20:3(5Z,8Z,11Z)/24:0/20:2n6) (PMID 22342675); TG(20:3(5Z,8Z,11Z)/24:0/20:3n6) (PMID 22342675); TG(20:3(5Z,8Z,11Z)/24:0/20:4(5Z,8Z,11Z,14Z)) (PMID 22342675); TG(20:3(5Z,8Z,11Z)/24:0/22:2(13Z,16Z)) (PMID 22342675); TG(20:3(5Z,8Z,11Z)/24:0/22:4(7Z,10Z,13Z,16Z)) (PMID 22342675); TG(20:3(5Z,8Z,11Z)/24:0/22:5(4Z,7Z,10Z,13Z,16Z)) (PMID 22342675); TG(20:3(5Z,8Z,11Z)/24:0/18:3(9Z,12Z,15Z)) (PMID 22342675); TG(20:3(5Z,8Z,11Z)/24:0/18:4(6Z,9Z,12Z,15Z)) (PMID 22342675); TG(20:3(5Z,8Z,11Z)/24:0/20:4(8Z,11Z,14Z,17Z)) (PMID 22342675); TG(20:3(5Z,8Z,11Z)/24:0/20:5(5Z,8Z,11Z,14Z,17Z)) (PMID 22342675); TG(20:3(5Z,8Z,11Z)/24:0/22:5(7Z,10Z,13Z,16Z,19Z)) (PMID 22342675); TG(20:3(5Z,8Z,11Z)/24:0/22:6(4Z,7Z,10Z,13Z,16Z,19Z)) (PMID 22342675); TG(20:3(5Z,8Z,11Z)/24:0/O-18:0) (PMID 22342675); TG(20:3(5Z,8Z,11Z)/14:1(9Z)/20:3(5Z,8Z,11Z)) (PMID 22342675); TG(20:3(5Z,8Z,11Z)/14:1(9Z)/22:1(13Z)) (PMID 22342675); TG(20:3(5Z,8Z,11Z)/14:1(9Z)/24:1(15Z)) (PMID 22342675); TG(20:3(5Z,8Z,11Z)/14:1(9Z)/18:2(9Z,12Z)) (PMID 22342675); TG(20:3(5Z,8Z,11Z)/14:1(9Z)/18:3(6Z,9Z,12Z)) (PMID 22342675); TG(20:3(5Z,8Z,11Z)/14:1(9Z)/20:2n6) (PMID 22342675); TG(20:3(5Z,8Z,11Z)/14:1(9Z)/20:3n6) (PMID 22342675); TG(20:3(5Z,8Z,11Z)/14:1(9Z)/20:4(5Z,8Z,11Z,14Z)) (PMID 22342675); TG(20:3(5Z,8Z,11Z)/14:1(9Z)/22:2(13Z,16Z)) (PMID 22342675); TG(20:3(5Z,8Z,11Z)/14:1(9Z)/22:4(7Z,10Z,13Z,16Z)) (PMID 22342675); TG(20:3(5Z,8Z,11Z)/14:1(9Z)/22:5(4Z,7Z,10Z,13Z,16Z)) (PMID 22342675); TG(20:3(5Z,8Z,11Z)/14:1(9Z)/18:3(9Z,12Z,15Z)) (PMID 22342675); TG(20:3(5Z,8Z,11Z)/14:1(9Z)/18:4(6Z,9Z,12Z,15Z)) (PMID 22342675); TG(20:3(5Z,8Z,11Z)/14:1(9Z)/20:4(8Z,11Z,14Z,17Z)) (PMID 22342675); TG(20:3(5Z,8Z,11Z)/14:1(9Z)/20:5(5Z,8Z,11Z,14Z,17Z)) (PMID 22342675); TG(20:3(5Z,8Z,11Z)/14:1(9Z)/22:5(7Z,10Z,13Z,16Z,19Z)) (PMID 22342675); TG(20:3(5Z,8Z,11Z)/14:1(9Z)/22:6(4Z,7Z,10Z,13Z,16Z,19Z)) (PMID 22342675); TG(20:3(5Z,8Z,11Z)/14:1(9Z)/O-18:0) (PMID 22342675); TG(20:3(5Z,8Z,11Z)/16:1(9Z)/20:3(5Z,8Z,11Z)) (PMID 22342675); TG(20:3(5Z,8Z,11Z)/16:1(9Z)/22:1(13Z)) (PMID 22342675); TG(20:3(5Z,8Z,11Z)/16:1(9Z)/24:1(15Z)) (PMID 22342675); TG(20:3(5Z,8Z,11Z)/16:1(9Z)/18:2(9Z,12Z)) (PMID 22342675); TG(20:3(5Z,8Z,11Z)/16:1(9Z)/18:3(6Z,9Z,12Z)) (PMID 22342675); TG(20:3(5Z,8Z,11Z)/16:1(9Z)/20:2n6) (PMID 22342675); TG(20:3(5Z,8Z,11Z)/16:1(9Z)/20:3n6) (PMID 22342675); TG(20:3(5Z,8Z,11Z)/16:1(9Z)/20:4(5Z,8Z,11Z,14Z)) (PMID 22342675); TG(20:3(5Z,8Z,11Z)/16:1(9Z)/22:2(13Z,16Z)) (PMID 22342675); TG(20:3(5Z,8Z,11Z)/16:1(9Z)/22:4(7Z,10Z,13Z,16Z)) (PMID 22342675); TG(20:3(5Z,8Z,11Z)/16:1(9Z)/22:5(4Z,7Z,10Z,13Z,16Z)) (PMID 22342675); TG(20:3(5Z,8Z,11Z)/16:1(9Z)/18:3(9Z,12Z,15Z)) (PMID 22342675); TG(20:3(5Z,8Z,11Z)/16:1(9Z)/18:4(6Z,9Z,12Z,15Z)) (PMID 22342675); TG(20:3(5Z,8Z,11Z)/16:1(9Z)/20:4(8Z,11Z,14Z,17Z)) (PMID 22342675); TG(20:3(5Z,8Z,11Z)/16:1(9Z)/20:5(5Z,8Z,11Z,14Z,17Z)) (PMID 22342675); TG(20:3(5Z,8Z,11Z)/16:1(9Z)/22:5(7Z,10Z,13Z,16Z,19Z)) (PMID 22342675); TG(20:3(5Z,8Z,11Z)/16:1(9Z)/22:6(4Z,7Z,10Z,13Z,16Z,19Z)) (PMID 22342675); TG(20:3(5Z,8Z,11Z)/16:1(9Z)/O-18:0) (PMID 22342675); TG(20:3(5Z,8Z,11Z)/18:1(11Z)/20:3(5Z,8Z,11Z)) (PMID 22342675); TG(20:3(5Z,8Z,11Z)/18:1(11Z)/22:1(13Z)) (PMID 22342675); TG(20:3(5Z,8Z,11Z)/18:1(11Z)/24:1(15Z)) (PMID 22342675); TG(20:3(5Z,8Z,11Z)/18:1(11Z)/18:2(9Z,12Z)) (PMID 22342675); TG(20:3(5Z,8Z,11Z)/18:1(11Z)/18:3(6Z,9Z,12Z)) (PMID 22342675); TG(20:3(5Z,8Z,11Z)/18:1(11Z)/20:2n6) (PMID 22342675); TG(20:3(5Z,8Z,11Z)/18:1(11Z)/20:3n6) (PMID 22342675); TG(20:3(5Z,8Z,11Z)/18:1(11Z)/20:4(5Z,8Z,11Z,14Z)) (PMID 22342675); TG(20:3(5Z,8Z,11Z)/18:1(11Z)/22:2(13Z,16Z)) (PMID 22342675); TG(20:3(5Z,8Z,11Z)/18:1(11Z)/22:4(7Z,10Z,13Z,16Z)) (PMID 22342675); TG(20:3(5Z,8Z,11Z)/18:1(11Z)/22:5(4Z,7Z,10Z,13Z,16Z)) (PMID 22342675); TG(20:3(5Z,8Z,11Z)/18:1(11Z)/18:3(9Z,12Z,15Z)) (PMID 22342675); TG(20:3(5Z,8Z,11Z)/18:1(11Z)/18:4(6Z,9Z,12Z,15Z)) (PMID 22342675); TG(20:3(5Z,8Z,11Z)/18:1(11Z)/20:4(8Z,11Z,14Z,17Z)) (PMID 22342675); TG(20:3(5Z,8Z,11Z)/18:1(11Z)/20:5(5Z,8Z,11Z,14Z,17Z)) (PMID 22342675); TG(20:3(5Z,8Z,11Z)/18:1(11Z)/22:5(7Z,10Z,13Z,16Z,19Z)) (PMID 22342675); TG(20:3(5Z,8Z,11Z)/18:1(11Z)/22:6(4Z,7Z,10Z,13Z,16Z,19Z)) (PMID 22342675); TG(20:3(5Z,8Z,11Z)/18:1(11Z)/O-18:0) (PMID 22342675); TG(20:3(5Z,8Z,11Z)/18:1(9Z)/20:3(5Z,8Z,11Z)) (PMID 22342675); TG(20:3(5Z,8Z,11Z)/18:1(9Z)/22:1(13Z)) (PMID 22342675); TG(20:3(5Z,8Z,11Z)/18:1(9Z)/24:1(15Z)) (PMID 22342675); TG(20:3(5Z,8Z,11Z)/18:1(9Z)/18:2(9Z,12Z)) (PMID 22342675); TG(20:3(5Z,8Z,11Z)/18:1(9Z)/18:3(6Z,9Z,12Z)) (PMID 22342675); TG(20:3(5Z,8Z,11Z)/18:1(9Z)/20:2n6) (PMID 22342675); TG(20:3(5Z,8Z,11Z)/18:1(9Z)/20:3n6) (PMID 22342675); TG(20:3(5Z,8Z,11Z)/18:1(9Z)/20:4(5Z,8Z,11Z,14Z)) (PMID 22342675); TG(20:3(5Z,8Z,11Z)/18:1(9Z)/22:2(13Z,16Z)) (PMID 22342675); TG(20:3(5Z,8Z,11Z)/18:1(9Z)/22:4(7Z,10Z,13Z,16Z)) (PMID 22342675); TG(20:3(5Z,8Z,11Z)/18:1(9Z)/22:5(4Z,7Z,10Z,13Z,16Z)) (PMID 22342675); TG(20:3(5Z,8Z,11Z)/18:1(9Z)/18:3(9Z,12Z,15Z)) (PMID 22342675); TG(20:3(5Z,8Z,11Z)/18:1(9Z)/18:4(6Z,9Z,12Z,15Z)) (PMID 22342675); TG(20:3(5Z,8Z,11Z)/18:1(9Z)/20:4(8Z,11Z,14Z,17Z)) (PMID 22342675); TG(20:3(5Z,8Z,11Z)/18:1(9Z)/20:5(5Z,8Z,11Z,14Z,17Z)) (PMID 22342675); TG(20:3(5Z,8Z,11Z)/18:1(9Z)/22:5(7Z,10Z,13Z,16Z,19Z)) (PMID 22342675); TG(20:3(5Z,8Z,11Z)/18:1(9Z)/22:6(4Z,7Z,10Z,13Z,16Z,19Z)) (PMID 22342675); TG(20:3(5Z,8Z,11Z)/18:1(9Z)/O-18:0) (PMID 22342675); TG(20:3(5Z,8Z,11Z)/20:1(11Z)/20:3(5Z,8Z,11Z)) (PMID 22342675); TG(20:3(5Z,8Z,11Z)/20:1(11Z)/22:1(13Z)) (PMID 22342675); TG(20:3(5Z,8Z,11Z)/20:1(11Z)/24:1(15Z)) (PMID 22342675); TG(20:3(5Z,8Z,11Z)/20:1(11Z)/18:2(9Z,12Z)) (PMID 22342675); TG(20:3(5Z,8Z,11Z)/20:1(11Z)/18:3(6Z,9Z,12Z)) (PMID 22342675); TG(20:3(5Z,8Z,11Z)/20:1(11Z)/20:2n6) (PMID 22342675); TG(20:3(5Z,8Z,11Z)/20:1(11Z)/20:3n6) (PMID 22342675); TG(20:3(5Z,8Z,11Z)/20:1(11Z)/20:4(5Z,8Z,11Z,14Z)) (PMID 22342675); TG(20:3(5Z,8Z,11Z)/20:1(11Z)/22:2(13Z,16Z)) (PMID 22342675); TG(20:3(5Z,8Z,11Z)/20:1(11Z)/22:4(7Z,10Z,13Z,16Z)) (PMID 22342675); TG(20:3(5Z,8Z,11Z)/20:1(11Z)/22:5(4Z,7Z,10Z,13Z,16Z)) (PMID 22342675); TG(20:3(5Z,8Z,11Z)/20:1(11Z)/18:3(9Z,12Z,15Z)) (PMID 22342675); TG(20:3(5Z,8Z,11Z)/20:1(11Z)/18:4(6Z,9Z,12Z,15Z)) (PMID 22342675); TG(20:3(5Z,8Z,11Z)/20:1(11Z)/20:4(8Z,11Z,14Z,17Z)) (PMID 22342675); TG(20:3(5Z,8Z,11Z)/20:1(11Z)/20:5(5Z,8Z,11Z,14Z,17Z)) (PMID 22342675); TG(20:3(5Z,8Z,11Z)/20:1(11Z)/22:5(7Z,10Z,13Z,16Z,19Z)) (PMID 22342675); TG(20:3(5Z,8Z,11Z)/20:1(11Z)/22:6(4Z,7Z,10Z,13Z,16Z,19Z)) (PMID 22342675); TG(20:3(5Z,8Z,11Z)/20:1(11Z)/O-18:0) (PMID 22342675); TG(20:3(5Z,8Z,11Z)/20:3(5Z,8Z,11Z)/20:3(5Z,8Z,11Z)) (PMID 22342675); TG(20:3(5Z,8Z,11Z)/20:3(5Z,8Z,11Z)/22:1(13Z)) (PMID 22342675); TG(20:3(5Z,8Z,11Z)/20:3(5Z,8Z,11Z)/24:1(15Z)) (PMID 22342675); TG(20:3(5Z,8Z,11Z)/20:3(5Z,8Z,11Z)/18:2(9Z,12Z)) (PMID 22342675); TG(20:3(5Z,8Z,11Z)/20:3(5Z,8Z,11Z)/18:3(6Z,9Z,12Z)) (PMID 22342675); TG(20:3(5Z,8Z,11Z)/20:3(5Z,8Z,11Z)/20:2n6) (PMID 22342675); TG(20:3(5Z,8Z,11Z)/20:3(5Z,8Z,11Z)/20:3n6) (PMID 22342675); TG(20:3(5Z,8Z,11Z)/20:3(5Z,8Z,11Z)/20:4(5Z,8Z,11Z,14Z)) (PMID 22342675); TG(20:3(5Z,8Z,11Z)/20:3(5Z,8Z,11Z)/22:2(13Z,16Z)) (PMID 22342675); TG(20:3(5Z,8Z,11Z)/20:3(5Z,8Z,11Z)/22:4(7Z,10Z,13Z,16Z)) (PMID 22342675); TG(20:3(5Z,8Z,11Z)/20:3(5Z,8Z,11Z)/22:5(4Z,7Z,10Z,13Z,16Z)) (PMID 22342675); TG(20:3(5Z,8Z,11Z)/20:3(5Z,8Z,11Z)/18:3(9Z,12Z,15Z)) (PMID 22342675); TG(20:3(5Z,8Z,11Z)/20:3(5Z,8Z,11Z)/18:4(6Z,9Z,12Z,15Z)) (PMID 22342675); TG(20:3(5Z,8Z,11Z)/20:3(5Z,8Z,11Z)/20:4(8Z,11Z,14Z,17Z)) (PMID 22342675); TG(20:3(5Z,8Z,11Z)/20:3(5Z,8Z,11Z)/20:5(5Z,8Z,11Z,14Z,17Z)) (PMID 22342675); TG(20:3(5Z,8Z,11Z)/20:3(5Z,8Z,11Z)/22:5(7Z,10Z,13Z,16Z,19Z)) (PMID 22342675); TG(20:3(5Z,8Z,11Z)/20:3(5Z,8Z,11Z)/22:6(4Z,7Z,10Z,13Z,16Z,19Z)) (PMID 22342675); TG(20:3(5Z,8Z,11Z)/20:3(5Z,8Z,11Z)/O-18:0) (PMID 22342675); TG(20:3(5Z,8Z,11Z)/22:1(13Z)/20:3(5Z,8Z,11Z)) (PMID 22342675); TG(20:3(5Z,8Z,11Z)/22:1(13Z)/22:1(13Z)) (PMID 22342675); TG(20:3(5Z,8Z,11Z)/22:1(13Z)/24:1(15Z)) (PMID 22342675); TG(20:3(5Z,8Z,11Z)/22:1(13Z)/18:2(9Z,12Z)) (PMID 22342675); TG(20:3(5Z,8Z,11Z)/22:1(13Z)/18:3(6Z,9Z,12Z)) (PMID 22342675); TG(20:3(5Z,8Z,11Z)/22:1(13Z)/20:2n6) (PMID 22342675); TG(20:3(5Z,8Z,11Z)/22:1(13Z)/20:3n6) (PMID 22342675); TG(20:3(5Z,8Z,11Z)/22:1(13Z)/20:4(5Z,8Z,11Z,14Z)) (PMID 22342675); TG(20:3(5Z,8Z,11Z)/22:1(13Z)/22:2(13Z,16Z)) (PMID 22342675); TG(20:3(5Z,8Z,11Z)/22:1(13Z)/22:4(7Z,10Z,13Z,16Z)) (PMID 22342675); TG(20:3(5Z,8Z,11Z)/22:1(13Z)/22:5(4Z,7Z,10Z,13Z,16Z)) (PMID 22342675); TG(20:3(5Z,8Z,11Z)/22:1(13Z)/18:3(9Z,12Z,15Z)) (PMID 22342675); TG(20:3(5Z,8Z,11Z)/22:1(13Z)/18:4(6Z,9Z,12Z,15Z)) (PMID 22342675); TG(20:3(5Z,8Z,11Z)/22:1(13Z)/20:4(8Z,11Z,14Z,17Z)) (PMID 22342675); TG(20:3(5Z,8Z,11Z)/22:1(13Z)/20:5(5Z,8Z,11Z,14Z,17Z)) (PMID 22342675); TG(20:3(5Z,8Z,11Z)/22:1(13Z)/22:5(7Z,10Z,13Z,16Z,19Z)) (PMID 22342675); TG(20:3(5Z,8Z,11Z)/22:1(13Z)/22:6(4Z,7Z,10Z,13Z,16Z,19Z)) (PMID 22342675); TG(20:3(5Z,8Z,11Z)/22:1(13Z)/O-18:0) (PMID 22342675); TG(20:3(5Z,8Z,11Z)/24:1(15Z)/20:3(5Z,8Z,11Z)) (PMID 22342675); TG(20:3(5Z,8Z,11Z)/24:1(15Z)/22:1(13Z)) (PMID 22342675); TG(20:3(5Z,8Z,11Z)/24:1(15Z)/24:1(15Z)) (PMID 22342675); TG(20:3(5Z,8Z,11Z)/24:1(15Z)/18:2(9Z,12Z)) (PMID 22342675); TG(20:3(5Z,8Z,11Z)/24:1(15Z)/18:3(6Z,9Z,12Z)) (PMID 22342675); TG(20:3(5Z,8Z,11Z)/24:1(15Z)/20:2n6) (PMID 22342675); TG(20:3(5Z,8Z,11Z)/24:1(15Z)/20:3n6) (PMID 22342675); TG(20:3(5Z,8Z,11Z)/24:1(15Z)/20:4(5Z,8Z,11Z,14Z)) (PMID 22342675); TG(20:3(5Z,8Z,11Z)/24:1(15Z)/22:2(13Z,16Z)) (PMID 22342675); TG(20:3(5Z,8Z,11Z)/24:1(15Z)/22:4(7Z,10Z,13Z,16Z)) (PMID 22342675); TG(20:3(5Z,8Z,11Z)/24:1(15Z)/22:5(4Z,7Z,10Z,13Z,16Z)) (PMID 22342675); TG(20:3(5Z,8Z,11Z)/24:1(15Z)/18:3(9Z,12Z,15Z)) (PMID 22342675); TG(20:3(5Z,8Z,11Z)/24:1(15Z)/18:4(6Z,9Z,12Z,15Z)) (PMID 22342675); TG(20:3(5Z,8Z,11Z)/24:1(15Z)/20:4(8Z,11Z,14Z,17Z)) (PMID 22342675); TG(20:3(5Z,8Z,11Z)/24:1(15Z)/20:5(5Z,8Z,11Z,14Z,17Z)) (PMID 22342675); TG(20:3(5Z,8Z,11Z)/24:1(15Z)/22:5(7Z,10Z,13Z,16Z,19Z)) (PMID 22342675); TG(20:3(5Z,8Z,11Z)/24:1(15Z)/22:6(4Z,7Z,10Z,13Z,16Z,19Z)) (PMID 22342675); TG(20:3(5Z,8Z,11Z)/24:1(15Z)/O-18:0) (PMID 22342675); TG(20:3(5Z,8Z,11Z)/18:2(9Z,12Z)/20:3(5Z,8Z,11Z)) (PMID 22342675); TG(20:3(5Z,8Z,11Z)/18:2(9Z,12Z)/22:1(13Z)) (PMID 22342675); TG(20:3(5Z,8Z,11Z)/18:2(9Z,12Z)/24:1(15Z)) (PMID 22342675); TG(20:3(5Z,8Z,11Z)/18:2(9Z,12Z)/18:2(9Z,12Z)) (PMID 22342675); TG(20:3(5Z,8Z,11Z)/18:2(9Z,12Z)/18:3(6Z,9Z,12Z)) (PMID 22342675); TG(20:3(5Z,8Z,11Z)/18:2(9Z,12Z)/20:2n6) (PMID 22342675); TG(20:3(5Z,8Z,11Z)/18:2(9Z,12Z)/20:3n6) (PMID 22342675); TG(20:3(5Z,8Z,11Z)/18:2(9Z,12Z)/20:4(5Z,8Z,11Z,14Z)) (PMID 22342675); TG(20:3(5Z,8Z,11Z)/18:2(9Z,12Z)/22:2(13Z,16Z)) (PMID 22342675); TG(20:3(5Z,8Z,11Z)/18:2(9Z,12Z)/22:4(7Z,10Z,13Z,16Z)) (PMID 22342675); TG(20:3(5Z,8Z,11Z)/18:2(9Z,12Z)/22:5(4Z,7Z,10Z,13Z,16Z)) (PMID 22342675); TG(20:3(5Z,8Z,11Z)/18:2(9Z,12Z)/18:3(9Z,12Z,15Z)) (PMID 22342675); TG(20:3(5Z,8Z,11Z)/18:2(9Z,12Z)/18:4(6Z,9Z,12Z,15Z)) (PMID 22342675); TG(20:3(5Z,8Z,11Z)/18:2(9Z,12Z)/20:4(8Z,11Z,14Z,17Z)) (PMID 22342675); TG(20:3(5Z,8Z,11Z)/18:2(9Z,12Z)/20:5(5Z,8Z,11Z,14Z,17Z)) (PMID 22342675); TG(20:3(5Z,8Z,11Z)/18:2(9Z,12Z)/22:5(7Z,10Z,13Z,16Z,19Z)) (PMID 22342675); TG(20:3(5Z,8Z,11Z)/18:2(9Z,12Z)/22:6(4Z,7Z,10Z,13Z,16Z,19Z)) (PMID 22342675); TG(20:3(5Z,8Z,11Z)/18:2(9Z,12Z)/O-18:0) (PMID 22342675); TG(20:3(5Z,8Z,11Z)/18:3(6Z,9Z,12Z)/20:3(5Z,8Z,11Z)) (PMID 22342675); TG(20:3(5Z,8Z,11Z)/18:3(6Z,9Z,12Z)/22:1(13Z)) (PMID 22342675); TG(20:3(5Z,8Z,11Z)/18:3(6Z,9Z,12Z)/24:1(15Z)) (PMID 22342675); TG(20:3(5Z,8Z,11Z)/18:3(6Z,9Z,12Z)/18:2(9Z,12Z)) (PMID 22342675); TG(20:3(5Z,8Z,11Z)/18:3(6Z,9Z,12Z)/18:3(6Z,9Z,12Z)) (PMID 22342675); TG(20:3(5Z,8Z,11Z)/18:3(6Z,9Z,12Z)/20:2n6) (PMID 22342675); TG(20:3(5Z,8Z,11Z)/18:3(6Z,9Z,12Z)/20:3n6) (PMID 22342675); TG(20:3(5Z,8Z,11Z)/18:3(6Z,9Z,12Z)/20:4(5Z,8Z,11Z,14Z)) (PMID 22342675); TG(20:3(5Z,8Z,11Z)/18:3(6Z,9Z,12Z)/22:2(13Z,16Z)) (PMID 22342675); TG(20:3(5Z,8Z,11Z)/18:3(6Z,9Z,12Z)/22:4(7Z,10Z,13Z,16Z)) (PMID 22342675); TG(20:3(5Z,8Z,11Z)/18:3(6Z,9Z,12Z)/22:5(4Z,7Z,10Z,13Z,16Z)) (PMID 22342675); TG(20:3(5Z,8Z,11Z)/18:3(6Z,9Z,12Z)/18:3(9Z,12Z,15Z)) (PMID 22342675); TG(20:3(5Z,8Z,11Z)/18:3(6Z,9Z,12Z)/18:4(6Z,9Z,12Z,15Z)) (PMID 22342675); TG(20:3(5Z,8Z,11Z)/18:3(6Z,9Z,12Z)/20:4(8Z,11Z,14Z,17Z)) (PMID 22342675); TG(20:3(5Z,8Z,11Z)/18:3(6Z,9Z,12Z)/20:5(5Z,8Z,11Z,14Z,17Z)) (PMID 22342675); TG(20:3(5Z,8Z,11Z)/18:3(6Z,9Z,12Z)/22:5(7Z,10Z,13Z,16Z,19Z)) (PMID 22342675); TG(20:3(5Z,8Z,11Z)/18:3(6Z,9Z,12Z)/22:6(4Z,7Z,10Z,13Z,16Z,19Z)) (PMID 22342675); TG(20:3(5Z,8Z,11Z)/18:3(6Z,9Z,12Z)/O-18:0) (PMID 22342675); TG(20:3(5Z,8Z,11Z)/20:2n6/20:3(5Z,8Z,11Z)) (PMID 22342675); TG(20:3(5Z,8Z,11Z)/20:2n6/22:1(13Z)) (PMID 22342675); TG(20:3(5Z,8Z,11Z)/20:2n6/24:1(15Z)) (PMID 22342675); TG(20:3(5Z,8Z,11Z)/20:2n6/18:2(9Z,12Z)) (PMID 22342675); TG(20:3(5Z,8Z,11Z)/20:2n6/18:3(6Z,9Z,12Z)) (PMID 22342675); TG(20:3(5Z,8Z,11Z)/20:2n6/20:2n6) (PMID 22342675); TG(20:3(5Z,8Z,11Z)/20:2n6/20:3n6) (PMID 22342675); TG(20:3(5Z,8Z,11Z)/20:2n6/20:4(5Z,8Z,11Z,14Z)) (PMID 22342675); TG(20:3(5Z,8Z,11Z)/20:2n6/22:2(13Z,16Z)) (PMID 22342675); TG(20:3(5Z,8Z,11Z)/20:2n6/22:4(7Z,10Z,13Z,16Z)) (PMID 22342675); TG(20:3(5Z,8Z,11Z)/20:2n6/22:5(4Z,7Z,10Z,13Z,16Z)) (PMID 22342675); TG(20:3(5Z,8Z,11Z)/20:2n6/18:3(9Z,12Z,15Z)) (PMID 22342675); TG(20:3(5Z,8Z,11Z)/20:2n6/18:4(6Z,9Z,12Z,15Z)) (PMID 22342675); TG(20:3(5Z,8Z,11Z)/20:2n6/20:4(8Z,11Z,14Z,17Z)) (PMID 22342675); TG(20:3(5Z,8Z,11Z)/20:2n6/20:5(5Z,8Z,11Z,14Z,17Z)) (PMID 22342675); TG(20:3(5Z,8Z,11Z)/20:2n6/22:5(7Z,10Z,13Z,16Z,19Z)) (PMID 22342675); TG(20:3(5Z,8Z,11Z)/20:2n6/22:6(4Z,7Z,10Z,13Z,16Z,19Z)) (PMID 22342675); TG(20:3(5Z,8Z,11Z)/20:2n6/O-18:0) (PMID 22342675); TG(20:3(5Z,8Z,11Z)/20:3n6/20:3(5Z,8Z,11Z)) (PMID 22342675); TG(20:3(5Z,8Z,11Z)/20:3n6/22:1(13Z)) (PMID 22342675); TG(20:3(5Z,8Z,11Z)/20:3n6/24:1(15Z)) (PMID 22342675); TG(20:3(5Z,8Z,11Z)/20:3n6/18:2(9Z,12Z)) (PMID 22342675); TG(20:3(5Z,8Z,11Z)/20:3n6/18:3(6Z,9Z,12Z)) (PMID 22342675); TG(20:3(5Z,8Z,11Z)/20:3n6/20:2n6) (PMID 22342675); TG(20:3(5Z,8Z,11Z)/20:3n6/20:3n6) (PMID 22342675); TG(20:3(5Z,8Z,11Z)/20:3n6/20:4(5Z,8Z,11Z,14Z)) (PMID 22342675); TG(20:3(5Z,8Z,11Z)/20:3n6/22:2(13Z,16Z)) (PMID 22342675); TG(20:3(5Z,8Z,11Z)/20:3n6/22:4(7Z,10Z,13Z,16Z)) (PMID 22342675); TG(20:3(5Z,8Z,11Z)/20:3n6/22:5(4Z,7Z,10Z,13Z,16Z)) (PMID 22342675); TG(20:3(5Z,8Z,11Z)/20:3n6/18:3(9Z,12Z,15Z)) (PMID 22342675); TG(20:3(5Z,8Z,11Z)/20:3n6/18:4(6Z,9Z,12Z,15Z)) (PMID 22342675); TG(20:3(5Z,8Z,11Z)/20:3n6/20:4(8Z,11Z,14Z,17Z)) (PMID 22342675); TG(20:3(5Z,8Z,11Z)/20:3n6/20:5(5Z,8Z,11Z,14Z,17Z)) (PMID 22342675); TG(20:3(5Z,8Z,11Z)/20:3n6/22:5(7Z,10Z,13Z,16Z,19Z)) (PMID 22342675); TG(20:3(5Z,8Z,11Z)/20:3n6/22:6(4Z,7Z,10Z,13Z,16Z,19Z)) (PMID 22342675); TG(20:3(5Z,8Z,11Z)/20:3n6/O-18:0) (PMID 22342675); TG(20:3(5Z,8Z,11Z)/20:4(5Z,8Z,11Z,14Z)/20:3(5Z,8Z,11Z)) (PMID 22342675); TG(20:3(5Z,8Z,11Z)/20:4(5Z,8Z,11Z,14Z)/22:1(13Z)) (PMID 22342675); TG(20:3(5Z,8Z,11Z)/20:4(5Z,8Z,11Z,14Z)/24:1(15Z)) (PMID 22342675); TG(20:3(5Z,8Z,11Z)/20:4(5Z,8Z,11Z,14Z)/18:2(9Z,12Z)) (PMID 22342675); TG(20:3(5Z,8Z,11Z)/20:4(5Z,8Z,11Z,14Z)/18:3(6Z,9Z,12Z)) (PMID 22342675); TG(20:3(5Z,8Z,11Z)/20:4(5Z,8Z,11Z,14Z)/20:2n6) (PMID 22342675); TG(20:3(5Z,8Z,11Z)/20:4(5Z,8Z,11Z,14Z)/20:3n6) (PMID 22342675); TG(20:3(5Z,8Z,11Z)/20:4(5Z,8Z,11Z,14Z)/20:4(5Z,8Z,11Z,14Z)) (PMID 22342675); TG(20:3(5Z,8Z,11Z)/20:4(5Z,8Z,11Z,14Z)/22:2(13Z,16Z)) (PMID 22342675); TG(20:3(5Z,8Z,11Z)/20:4(5Z,8Z,11Z,14Z)/22:4(7Z,10Z,13Z,16Z)) (PMID 22342675); TG(20:3(5Z,8Z,11Z)/20:4(5Z,8Z,11Z,14Z)/22:5(4Z,7Z,10Z,13Z,16Z)) (PMID 22342675); TG(20:3(5Z,8Z,11Z)/20:4(5Z,8Z,11Z,14Z)/18:3(9Z,12Z,15Z)) (PMID 22342675); TG(20:3(5Z,8Z,11Z)/20:4(5Z,8Z,11Z,14Z)/18:4(6Z,9Z,12Z,15Z)) (PMID 22342675); TG(20:3(5Z,8Z,11Z)/20:4(5Z,8Z,11Z,14Z)/20:4(8Z,11Z,14Z,17Z)) (PMID 22342675); TG(20:3(5Z,8Z,11Z)/20:4(5Z,8Z,11Z,14Z)/20:5(5Z,8Z,11Z,14Z,17Z)) (PMID 22342675); TG(20:3(5Z,8Z,11Z)/20:4(5Z,8Z,11Z,14Z)/22:5(7Z,10Z,13Z,16Z,19Z)) (PMID 22342675); TG(20:3(5Z,8Z,11Z)/20:4(5Z,8Z,11Z,14Z)/22:6(4Z,7Z,10Z,13Z,16Z,19Z)) (PMID 22342675); TG(20:3(5Z,8Z,11Z)/20:4(5Z,8Z,11Z,14Z)/O-18:0) (PMID 22342675); TG(20:3(5Z,8Z,11Z)/22:2(13Z,16Z)/20:3(5Z,8Z,11Z)) (PMID 22342675); TG(20:3(5Z,8Z,11Z)/22:2(13Z,16Z)/22:1(13Z)) (PMID 22342675); TG(20:3(5Z,8Z,11Z)/22:2(13Z,16Z)/24:1(15Z)) (PMID 22342675); TG(20:3(5Z,8Z,11Z)/22:2(13Z,16Z)/18:2(9Z,12Z)) (PMID 22342675); TG(20:3(5Z,8Z,11Z)/22:2(13Z,16Z)/18:3(6Z,9Z,12Z)) (PMID 22342675); TG(20:3(5Z,8Z,11Z)/22:2(13Z,16Z)/20:2n6) (PMID 22342675); TG(20:3(5Z,8Z,11Z)/22:2(13Z,16Z)/20:3n6) (PMID 22342675); TG(20:3(5Z,8Z,11Z)/22:2(13Z,16Z)/20:4(5Z,8Z,11Z,14Z)) (PMID 22342675); TG(20:3(5Z,8Z,11Z)/22:2(13Z,16Z)/22:2(13Z,16Z)) (PMID 22342675); TG(20:3(5Z,8Z,11Z)/22:2(13Z,16Z)/22:4(7Z,10Z,13Z,16Z)) (PMID 22342675); TG(20:3(5Z,8Z,11Z)/22:2(13Z,16Z)/22:5(4Z,7Z,10Z,13Z,16Z)) (PMID 22342675); TG(20:3(5Z,8Z,11Z)/22:2(13Z,16Z)/18:3(9Z,12Z,15Z)) (PMID 22342675); TG(20:3(5Z,8Z,11Z)/22:2(13Z,16Z)/18:4(6Z,9Z,12Z,15Z)) (PMID 22342675); TG(20:3(5Z,8Z,11Z)/22:2(13Z,16Z)/20:4(8Z,11Z,14Z,17Z)) (PMID 22342675); TG(20:3(5Z,8Z,11Z)/22:2(13Z,16Z)/20:5(5Z,8Z,11Z,14Z,17Z)) (PMID 22342675); TG(20:3(5Z,8Z,11Z)/22:2(13Z,16Z)/22:5(7Z,10Z,13Z,16Z,19Z)) (PMID 22342675); TG(20:3(5Z,8Z,11Z)/22:2(13Z,16Z)/22:6(4Z,7Z,10Z,13Z,16Z,19Z)) (PMID 22342675); TG(20:3(5Z,8Z,11Z)/22:2(13Z,16Z)/O-18:0) (PMID 22342675); TG(20:3(5Z,8Z,11Z)/22:4(7Z,10Z,13Z,16Z)/20:3(5Z,8Z,11Z)) (PMID 22342675); TG(20:3(5Z,8Z,11Z)/22:4(7Z,10Z,13Z,16Z)/22:1(13Z)) (PMID 22342675); TG(20:3(5Z,8Z,11Z)/22:4(7Z,10Z,13Z,16Z)/24:1(15Z)) (PMID 22342675); TG(20:3(5Z,8Z,11Z)/22:4(7Z,10Z,13Z,16Z)/18:2(9Z,12Z)) (PMID 22342675); TG(20:3(5Z,8Z,11Z)/22:4(7Z,10Z,13Z,16Z)/18:3(6Z,9Z,12Z)) (PMID 22342675); TG(20:3(5Z,8Z,11Z)/22:4(7Z,10Z,13Z,16Z)/20:2n6) (PMID 22342675); TG(20:3(5Z,8Z,11Z)/22:4(7Z,10Z,13Z,16Z)/20:3n6) (PMID 22342675); TG(20:3(5Z,8Z,11Z)/22:4(7Z,10Z,13Z,16Z)/20:4(5Z,8Z,11Z,14Z)) (PMID 22342675); TG(20:3(5Z,8Z,11Z)/22:4(7Z,10Z,13Z,16Z)/22:2(13Z,16Z)) (PMID 22342675); TG(20:3(5Z,8Z,11Z)/22:4(7Z,10Z,13Z,16Z)/22:4(7Z,10Z,13Z,16Z)) (PMID 22342675); TG(20:3(5Z,8Z,11Z)/22:4(7Z,10Z,13Z,16Z)/22:5(4Z,7Z,10Z,13Z,16Z)) (PMID 22342675); TG(20:3(5Z,8Z,11Z)/22:4(7Z,10Z,13Z,16Z)/18:3(9Z,12Z,15Z)) (PMID 22342675); TG(20:3(5Z,8Z,11Z)/22:4(7Z,10Z,13Z,16Z)/18:4(6Z,9Z,12Z,15Z)) (PMID 22342675); TG(20:3(5Z,8Z,11Z)/22:4(7Z,10Z,13Z,16Z)/20:4(8Z,11Z,14Z,17Z)) (PMID 22342675); TG(20:3(5Z,8Z,11Z)/22:4(7Z,10Z,13Z,16Z)/20:5(5Z,8Z,11Z,14Z,17Z)) (PMID 22342675); TG(20:3(5Z,8Z,11Z)/22:4(7Z,10Z,13Z,16Z)/22:5(7Z,10Z,13Z,16Z,19Z)) (PMID 22342675); TG(20:3(5Z,8Z,11Z)/22:4(7Z,10Z,13Z,16Z)/22:6(4Z,7Z,10Z,13Z,16Z,19Z)) (PMID 22342675); TG(20:3(5Z,8Z,11Z)/22:4(7Z,10Z,13Z,16Z)/O-18:0) (PMID 22342675); TG(20:3(5Z,8Z,11Z)/22:5(4Z,7Z,10Z,13Z,16Z)/20:3(5Z,8Z,11Z)) (PMID 22342675); TG(20:3(5Z,8Z,11Z)/22:5(4Z,7Z,10Z,13Z,16Z)/22:1(13Z)) (PMID 22342675); TG(20:3(5Z,8Z,11Z)/22:5(4Z,7Z,10Z,13Z,16Z)/24:1(15Z)) (PMID 22342675); TG(20:3(5Z,8Z,11Z)/22:5(4Z,7Z,10Z,13Z,16Z)/18:2(9Z,12Z)) (PMID 22342675); TG(20:3(5Z,8Z,11Z)/22:5(4Z,7Z,10Z,13Z,16Z)/18:3(6Z,9Z,12Z)) (PMID 22342675); TG(20:3(5Z,8Z,11Z)/22:5(4Z,7Z,10Z,13Z,16Z)/20:2n6) (PMID 22342675); TG(20:3(5Z,8Z,11Z)/22:5(4Z,7Z,10Z,13Z,16Z)/20:3n6) (PMID 22342675); TG(20:3(5Z,8Z,11Z)/22:5(4Z,7Z,10Z,13Z,16Z)/20:4(5Z,8Z,11Z,14Z)) (PMID 22342675); TG(20:3(5Z,8Z,11Z)/22:5(4Z,7Z,10Z,13Z,16Z)/22:2(13Z,16Z)) (PMID 22342675); TG(20:3(5Z,8Z,11Z)/22:5(4Z,7Z,10Z,13Z,16Z)/22:4(7Z,10Z,13Z,16Z)) (PMID 22342675); TG(20:3(5Z,8Z,11Z)/22:5(4Z,7Z,10Z,13Z,16Z)/22:5(4Z,7Z,10Z,13Z,16Z)) (PMID 22342675); TG(20:3(5Z,8Z,11Z)/22:5(4Z,7Z,10Z,13Z,16Z)/18:3(9Z,12Z,15Z)) (PMID 22342675); TG(20:3(5Z,8Z,11Z)/22:5(4Z,7Z,10Z,13Z,16Z)/18:4(6Z,9Z,12Z,15Z)) (PMID 22342675); TG(20:3(5Z,8Z,11Z)/22:5(4Z,7Z,10Z,13Z,16Z)/20:4(8Z,11Z,14Z,17Z)) (PMID 22342675); TG(20:3(5Z,8Z,11Z)/22:5(4Z,7Z,10Z,13Z,16Z)/20:5(5Z,8Z,11Z,14Z,17Z)) (PMID 22342675); TG(20:3(5Z,8Z,11Z)/22:5(4Z,7Z,10Z,13Z,16Z)/22:5(7Z,10Z,13Z,16Z,19Z)) (PMID 22342675); TG(20:3(5Z,8Z,11Z)/22:5(4Z,7Z,10Z,13Z,16Z)/22:6(4Z,7Z,10Z,13Z,16Z,19Z)) (PMID 22342675); TG(20:3(5Z,8Z,11Z)/22:5(4Z,7Z,10Z,13Z,16Z)/O-18:0) (PMID 22342675); TG(20:3(5Z,8Z,11Z)/18:3(9Z,12Z,15Z)/20:3(5Z,8Z,11Z)) (PMID 22342675); TG(20:3(5Z,8Z,11Z)/18:3(9Z,12Z,15Z)/22:1(13Z)) (PMID 22342675); TG(20:3(5Z,8Z,11Z)/18:3(9Z,12Z,15Z)/24:1(15Z)) (PMID 22342675); TG(20:3(5Z,8Z,11Z)/18:3(9Z,12Z,15Z)/18:2(9Z,12Z)) (PMID 22342675); TG(20:3(5Z,8Z,11Z)/18:3(9Z,12Z,15Z)/18:3(6Z,9Z,12Z)) (PMID 22342675); TG(20:3(5Z,8Z,11Z)/18:3(9Z,12Z,15Z)/20:2n6) (PMID 22342675); TG(20:3(5Z,8Z,11Z)/18:3(9Z,12Z,15Z)/20:3n6) (PMID 22342675); TG(20:3(5Z,8Z,11Z)/18:3(9Z,12Z,15Z)/20:4(5Z,8Z,11Z,14Z)) (PMID 22342675); TG(20:3(5Z,8Z,11Z)/18:3(9Z,12Z,15Z)/22:2(13Z,16Z)) (PMID 22342675); TG(20:3(5Z,8Z,11Z)/18:3(9Z,12Z,15Z)/22:4(7Z,10Z,13Z,16Z)) (PMID 22342675); TG(20:3(5Z,8Z,11Z)/18:3(9Z,12Z,15Z)/22:5(4Z,7Z,10Z,13Z,16Z)) (PMID 22342675); TG(20:3(5Z,8Z,11Z)/18:3(9Z,12Z,15Z)/18:3(9Z,12Z,15Z)) (PMID 22342675); TG(20:3(5Z,8Z,11Z)/18:3(9Z,12Z,15Z)/18:4(6Z,9Z,12Z,15Z)) (PMID 22342675); TG(20:3(5Z,8Z,11Z)/18:3(9Z,12Z,15Z)/20:4(8Z,11Z,14Z,17Z)) (PMID 22342675); TG(20:3(5Z,8Z,11Z)/18:3(9Z,12Z,15Z)/20:5(5Z,8Z,11Z,14Z,17Z)) (PMID 22342675); TG(20:3(5Z,8Z,11Z)/18:3(9Z,12Z,15Z)/22:5(7Z,10Z,13Z,16Z,19Z)) (PMID 22342675); TG(20:3(5Z,8Z,11Z)/18:3(9Z,12Z,15Z)/22:6(4Z,7Z,10Z,13Z,16Z,19Z)) (PMID 22342675); TG(20:3(5Z,8Z,11Z)/18:3(9Z,12Z,15Z)/O-18:0) (PMID 22342675); TG(20:3(5Z,8Z,11Z)/18:4(6Z,9Z,12Z,15Z)/20:3(5Z,8Z,11Z)) (PMID 22342675); TG(20:3(5Z,8Z,11Z)/18:4(6Z,9Z,12Z,15Z)/22:1(13Z)) (PMID 22342675); TG(20:3(5Z,8Z,11Z)/18:4(6Z,9Z,12Z,15Z)/24:1(15Z)) (PMID 22342675); TG(20:3(5Z,8Z,11Z)/18:4(6Z,9Z,12Z,15Z)/18:2(9Z,12Z)) (PMID 22342675)

Protein: Apolipoprotein B-100 (gene APOB, UniProt P04114, HMDBP02081, locus 2p24-p23); also called Apo B-100, Apo B-48, Apolipoprotein B-48 (part 22 of 36)